model with BCC7051 biomass (nachonase/corOryzae): Inositol phosphate metabolism
Organism: an organism or community that the file does not name
18 reactions and 31 genes.

reaction | equation | compartment | EC | gene rule | PMID
r0531: 1D-myo-inositol-3-phosphate lyase (isomerizing) | alpha-d-glucose 6-phosphate => 1d-myo-inositol 3-phosphate | cytosol | 5.5.1.4 | OAory_01017390 | -
r0532: 1D-myo-inositol 3-phosphate phosphohydrolase | h2o + 1d-myo-inositol 3-phosphate => myo-inositol + phosphate | cytosol | 3.1.3.25 | OAory_01022430 or OAory_01072810 or OAory_01084260 or OAory_01094710 or OAory_01105090 or OAory_01109750 | -
r0533: myo-Inositol:oxygen oxidoreductase | myo-inositol + o2 => d-glucuronate + h2o | cytosol | - | OAory_01092460 | -
r0535: myo-inositol 2-dehydrogenase | myo-inositol + nad(+) => 2-inosose + nadh | cytosol | - | OAory_01071950 or OAory_01092450 or OAory_01109420 | -
r198: Myo-inositol oxygenase | myo-inositol + o2 => d-glucuronate | cytosol | 1.13.99.1 | OAory_01092460 | -
r206: Myo-inositol 2-dehydrogenase | myo-inositol + nad(+) => nadh + 2-keto-myo-inositol | cytosol | 1.1.1.18 | OAory_01071950 or OAory_01092450 or OAory_01109420 | -
r0537: phosphatidylinositol 4-kinase | atp + 1-phosphatidyl-1d-myo-inositols => adp + 1-phosphatidyl-1d-myo-inositol 4-phosphate | cytosol | - | OAory_01031250 or OAory_01035460 | -
r0538: ATP:1-phosphatidyl-1D-myo-inositol-4-phosphate 5-phosphotransferase | atp + 1-phosphatidyl-1d-myo-inositol 4-phosphate => adp + 1-phosphatidyl-d-myo-inositol 4,5-bisphosphate | cytosol | - | OAory_01101380 | -
R04404_c: Phosphatidyl-myo-inositol-4,5-bisphosphate 4-phosphohydrolase | h2o + 1-phosphatidyl-d-myo-inositol 4,5-bisphosphate => phosphate + 1-phosphatidyl-1d-myo-inositol 4-phosphate | cytosol | - | OAory_01020180 or OAory_01031170 | -
r0539: ATP:1-phosphatidyl-1D-myo-inositol 3-phosphotransferase | atp + 1-phosphatidyl-1d-myo-inositols => adp + 1-phosphatidyl-1d-myo-inositol 3-phosphate | cytosol | - | OAory_01092420 or OAory_01098500 | -
R05802_c: ATP:1-phosphatidyl-1D-myo-inositol-3-phosphate 5-phosphotransferase | atp + 1-phosphatidyl-1d-myo-inositol 3-phosphate => adp + 1-phosphatidyl-1d-myo-inositol 3,5-bisphosphate | cytosol | - | OAory_01000810 | -
r199: Phytase | myo-inositol hexakisphosphate => myo-inositol + 6 phosphate | cytosol | 3.1.3.8 | OAory_01006160 or OAory_01026350 or OAory_01026640 or OAory_01028330 or OAory_01039900 or OAory_01072610 or OAory_01078900 | -
r203: Phosphoinositide phosphatase | h2o + 1-phosphatidyl-1d-myo-inositol 4,5-bisphosphates => phosphate + 1-phosphatidyl-1d-myo-inositol 4-phosphate | cytosol | - | OAory_01028920 | -
r204: Inositol polyphosphate phosphatase | h2o + 1d-myo-inositol 1,4,5-trisphosphate => 1d-myo-inositol 1,4-bisphosphate + phosphate | cytosol | 3.1.3.56 | OAory_01084260 | -
R03332_c: 1-Phosphatidyl-D-myo-inositol inositolphosphohydrolase | h2o + 1-phosphatidyl-1d-myo-inositols => 1,2-diacyl-sn-glycerol + 1d-myo-inositol 1-phosphate | cytosol | - | OAory_01004620 or OAory_01044650 or OAory_01058020 or OAory_01073650 | -
r0536: 1D-myo-inositol 1-phosphate phosphohydrolase | h2o + 1d-myo-inositol 1-phosphate => myo-inositol + phosphate | cytosol | - | OAory_01072810 or OAory_01084260 | -
r193: Phosphatidylinositol phospholipase C | 1-phosphatidyl-1d-myo-inositols => diacylglycerol + 1d-myo-inositol 1,2-cyclic phosphate | cytosol | 4.6.1.13 | OAory_01058020 | -
r203_bccDraftFromAoryzae: Phosphoinositide phosphatase | h2o + 1-phosphatidyl-1d-myo-inositol 4,5-bisphosphates => phosphate + 1-phosphatidyl-1d-myo-inositol 4-phosphates | cytosol | 3.1.3.36 | OAory_01028920 | -